ecModel_batch (SysBioChalmers/EnzymeConstrained_humanModels): Glycosphingolipid metabolism
Organism: Homo sapiens
134 reactions and 50 genes.

1. (arm)
   glucosylceramide pool + H2O => pmet_HMR_0787  (lysosome)
   Genes: GBA1 or SAPCD1

2. (No1)
   7.9365e-06 prot_P04062 [extracellular] + pmet_HMR_0787 [lysosome] => ceramide pool [lysosome] + glucose [lysosome]
   Genes: GBA1

3. (No2)
   pmet_HMR_0787 [lysosome] + 7.9365e-06 prot_Q5SSQ6 [extracellular] => ceramide pool [lysosome] + glucose [lysosome]
   Genes: SAPCD1

4. (No1)
   dehydroepiandrosterone sulfate [cytosol] + H2O [cytosol] + 4.2867e-05 prot_P08842 [extracellular] => dehydroepiandrosterone [cytosol] + H+ [cytosol] + sulfate [cytosol]
   Genes: STS

5. (arm)
   H2O + SM pool => pmet_HMR_0797  (lysosome)
   Genes: SMPD3 or SMPD2 or SMPD4

6. (No1)
   6.193e-07 prot_Q9NY59 [extracellular] + pmet_HMR_0797 [lysosome] => ceramide pool [lysosome] + H+ [lysosome] + phosphocholine [lysosome]
   Genes: SMPD3

7. (No2)
   6.193e-07 prot_O60906 [extracellular] + pmet_HMR_0797 [lysosome] => ceramide pool [lysosome] + H+ [lysosome] + phosphocholine [lysosome]
   Genes: SMPD2

8. (No3)
   6.193e-07 prot_Q9NXE4 [extracellular] + pmet_HMR_0797 [lysosome] => ceramide pool [lysosome] + H+ [lysosome] + phosphocholine [lysosome]
   Genes: SMPD4

9. (arm)
   globoside + H2O => pmet_HMR_0808  (lysosome)
   Genes: HEXB or HEXD or HEXA

10. (No1)
   2.0032e-07 prot_P07686 [extracellular] + pmet_HMR_0808 [lysosome] => globotriaosylceramide [lysosome] + N-acetylgalactosamine [lysosome]
   Genes: HEXB

11. (arm)
   globotriaosylceramide + H2O => pmet_HMR_0804  (lysosome)
   Genes: HEXB or HEXD or HEXA

12. (No1)
   2.0032e-07 prot_P07686 [extracellular] + pmet_HMR_0804 [lysosome] => galactose [lysosome] + LacCer pool [lysosome]
   Genes: HEXB

13. (No2)
   2.0032e-07 prot_Q8WVB3 [extracellular] + pmet_HMR_0804 [lysosome] => galactose [lysosome] + LacCer pool [lysosome]
   Genes: HEXD

14. (No3)
   2.0032e-07 prot_P06865 [extracellular] + pmet_HMR_0804 [lysosome] => galactose [lysosome] + LacCer pool [lysosome]
   Genes: HEXA

15. (No2)
   2.0032e-07 prot_Q8WVB3 [extracellular] + pmet_HMR_0808 [lysosome] => globotriaosylceramide [lysosome] + N-acetylgalactosamine [lysosome]
   Genes: HEXD

16. (No3)
   2.0032e-07 prot_P06865 [extracellular] + pmet_HMR_0808 [lysosome] => globotriaosylceramide [lysosome] + N-acetylgalactosamine [lysosome]
   Genes: HEXA

17. (No1)
   ceramide pool [cytosol] + UDP-galactose [cytosol] + 0.015246 prot_Q16880 [extracellular] => D-galactosyl-N-acylsphingosine [cytosol] + H+ [cytosol] + UDP [cytosol]
   Genes: UGT8

18. (arm)
   D-galactosyl-N-acylsphingosine + UDP-galactose => pmet_HMR_0924  (cytosol)
   Genes: GLT8D1 or B4GALT7 or PIGV or PIGB or POMGNT1 or B4GALT1 or UGGT2 or GALNT7 or B4GALT2 or B4GALT6 or PIGZ or B4GALT4 or STT3A or UGGT1 or B4GALNT3 or PIGM or OGT or B4GALT5 or B4GALT3 or B3GALNT2 or POGLUT1 or STT3B or B3GNT2 or POFUT3 or QTGAL or B3GNT5 or B3GNT3 or B3GALT5 or B3GLCT or ENSG00000189366 or FUT4 or POFUT4 or B3GNT9

19. (No1)
   5.4616e-08 prot_Q68CQ7 [extracellular] + pmet_HMR_0924 [cytosol] => digalactosylceramide [cytosol] + H+ [cytosol] + UDP [cytosol]
   Genes: GLT8D1

20. (No2)
   5.4616e-08 prot_Q9UBV7 [extracellular] + pmet_HMR_0924 [cytosol] => digalactosylceramide [cytosol] + H+ [cytosol] + UDP [cytosol]
   Genes: B4GALT7

21. (No3)
   5.4616e-08 prot_Q9NUD9 [extracellular] + pmet_HMR_0924 [cytosol] => digalactosylceramide [cytosol] + H+ [cytosol] + UDP [cytosol]
   Genes: PIGV

22. (No4)
   5.4616e-08 prot_Q92521 [extracellular] + pmet_HMR_0924 [cytosol] => digalactosylceramide [cytosol] + H+ [cytosol] + UDP [cytosol]
   Genes: PIGB

23. (No5)
   5.4616e-08 prot_Q8WZA1 [extracellular] + pmet_HMR_0924 [cytosol] => digalactosylceramide [cytosol] + H+ [cytosol] + UDP [cytosol]
   Genes: POMGNT1

24. (No6)
   5.4616e-08 prot_P15291 [extracellular] + pmet_HMR_0924 [cytosol] => digalactosylceramide [cytosol] + H+ [cytosol] + UDP [cytosol]
   Genes: B4GALT1

25. (No7)
   5.4616e-08 prot_Q9NYU1 [extracellular] + pmet_HMR_0924 [cytosol] => digalactosylceramide [cytosol] + H+ [cytosol] + UDP [cytosol]
   Genes: UGGT2

26. (No8)
   5.4616e-08 prot_Q86SF2 [extracellular] + pmet_HMR_0924 [cytosol] => digalactosylceramide [cytosol] + H+ [cytosol] + UDP [cytosol]
   Genes: GALNT7

27. (No9)
   5.4616e-08 prot_O60909 [extracellular] + pmet_HMR_0924 [cytosol] => digalactosylceramide [cytosol] + H+ [cytosol] + UDP [cytosol]
   Genes: B4GALT2

28. (No10)
   5.4616e-08 prot_Q9UBX8 [extracellular] + pmet_HMR_0924 [cytosol] => digalactosylceramide [cytosol] + H+ [cytosol] + UDP [cytosol]
   Genes: B4GALT6

29. (No11)
   5.4616e-08 prot_Q86VD9 [extracellular] + pmet_HMR_0924 [cytosol] => digalactosylceramide [cytosol] + H+ [cytosol] + UDP [cytosol]
   Genes: PIGZ

30. (No12)
   7.716e-05 prot_O60513 [extracellular] + pmet_HMR_0924 [cytosol] => digalactosylceramide [cytosol] + H+ [cytosol] + UDP [cytosol]
   Genes: B4GALT4

31. (No13)
   0.024172 prot_P46977 [extracellular] + pmet_HMR_0924 [cytosol] => digalactosylceramide [cytosol] + H+ [cytosol] + UDP [cytosol]
   Genes: STT3A

32. (No14)
   5.4616e-08 prot_Q9NYU2 [extracellular] + pmet_HMR_0924 [cytosol] => digalactosylceramide [cytosol] + H+ [cytosol] + UDP [cytosol]
   Genes: UGGT1

33. (No15)
   5.4616e-08 prot_Q6L9W6 [extracellular] + pmet_HMR_0924 [cytosol] => digalactosylceramide [cytosol] + H+ [cytosol] + UDP [cytosol]
   Genes: B4GALNT3

34. (No16)
   5.4616e-08 prot_Q9H3S5 [extracellular] + pmet_HMR_0924 [cytosol] => digalactosylceramide [cytosol] + H+ [cytosol] + UDP [cytosol]
   Genes: PIGM

35. (No17)
   0.00011201 prot_O15294 [extracellular] + pmet_HMR_0924 [cytosol] => digalactosylceramide [cytosol] + H+ [cytosol] + UDP [cytosol]
   Genes: OGT

36. (No18)
   5.4616e-08 prot_O43286 [extracellular] + pmet_HMR_0924 [cytosol] => digalactosylceramide [cytosol] + H+ [cytosol] + UDP [cytosol]
   Genes: B4GALT5

37. (No19)
   5.4616e-08 prot_O60512 [extracellular] + pmet_HMR_0924 [cytosol] => digalactosylceramide [cytosol] + H+ [cytosol] + UDP [cytosol]
   Genes: B4GALT3

38. (No20)
   5.4616e-08 prot_Q8NCR0 [extracellular] + pmet_HMR_0924 [cytosol] => digalactosylceramide [cytosol] + H+ [cytosol] + UDP [cytosol]
   Genes: B3GALNT2

39. (No21)
   0.0076523 prot_Q8NBL1 [extracellular] + pmet_HMR_0924 [cytosol] => digalactosylceramide [cytosol] + H+ [cytosol] + UDP [cytosol]
   Genes: POGLUT1

40. (No22)
   0.024172 prot_Q8TCJ2 [extracellular] + pmet_HMR_0924 [cytosol] => digalactosylceramide [cytosol] + H+ [cytosol] + UDP [cytosol]
   Genes: STT3B

41. (No23)
   0.0015694 prot_Q9NY97 [extracellular] + pmet_HMR_0924 [cytosol] => digalactosylceramide [cytosol] + H+ [cytosol] + UDP [cytosol]
   Genes: B3GNT2

42. (No24)
   5.4616e-08 prot_Q6P4F1 [extracellular] + pmet_HMR_0924 [cytosol] => digalactosylceramide [cytosol] + H+ [cytosol] + UDP [cytosol]
   Genes: POFUT3

43. (No25)
   5.4616e-08 prot_Q67FW5 [extracellular] + pmet_HMR_0924 [cytosol] => digalactosylceramide [cytosol] + H+ [cytosol] + UDP [cytosol]
   Genes: QTGAL

44. (No26)
   5.4616e-08 prot_Q9BYG0 [extracellular] + pmet_HMR_0924 [cytosol] => digalactosylceramide [cytosol] + H+ [cytosol] + UDP [cytosol]
   Genes: B3GNT5

45. (No27)
   0.0015694 prot_Q9Y2A9 [extracellular] + pmet_HMR_0924 [cytosol] => digalactosylceramide [cytosol] + H+ [cytosol] + UDP [cytosol]
   Genes: B3GNT3

46. (No28)
   5.4616e-08 prot_Q9Y2C3 [extracellular] + pmet_HMR_0924 [cytosol] => digalactosylceramide [cytosol] + H+ [cytosol] + UDP [cytosol]
   Genes: B3GALT5

47. (No29)
   5.4616e-08 prot_Q6Y288 [extracellular] + pmet_HMR_0924 [cytosol] => digalactosylceramide [cytosol] + H+ [cytosol] + UDP [cytosol]
   Genes: B3GLCT

48. (No30)
   5.4616e-08 prot_Q6GMV1 [extracellular] + pmet_HMR_0924 [cytosol] => digalactosylceramide [cytosol] + H+ [cytosol] + UDP [cytosol]
   Genes: ENSG00000189366

49. (No31)
   5.4616e-08 prot_P22083 [extracellular] + pmet_HMR_0924 [cytosol] => digalactosylceramide [cytosol] + H+ [cytosol] + UDP [cytosol]
   Genes: FUT4

50. (No32)
   5.4616e-08 prot_Q495W5 [extracellular] + pmet_HMR_0924 [cytosol] => digalactosylceramide [cytosol] + H+ [cytosol] + UDP [cytosol]
   Genes: POFUT4

51. (No33)
   5.4616e-08 prot_Q6UX72 [extracellular] + pmet_HMR_0924 [cytosol] => digalactosylceramide [cytosol] + H+ [cytosol] + UDP [cytosol]
   Genes: B3GNT9

52. (No1)
   ceramide pool [Golgi apparatus] + UDP-galactose [Golgi apparatus] + 0.015246 prot_Q16880 [extracellular] => D-galactosyl-N-acylsphingosine [Golgi apparatus] + H+ [Golgi apparatus] + UDP [Golgi apparatus]
   Genes: UGT8

53. (arm)
   D-galactosyl-N-acylsphingosine + UDP-galactose => pmet_HMR_0925  (Golgi apparatus)
   Genes: GLT8D1 or B4GALT7 or PIGV or PIGB or POMGNT1 or B4GALT1 or UGGT2 or GALNT7 or B4GALT2 or B4GALT6 or PIGZ or B4GALT4 or STT3A or UGGT1 or B4GALNT3 or PIGM or OGT or B4GALT5 or B4GALT3 or B3GALNT2 or POGLUT1 or STT3B or B3GNT2 or POFUT3 or QTGAL or B3GNT5 or B3GNT3 or B3GALT5 or B3GLCT or ENSG00000189366 or FUT4 or POFUT4 or B3GNT9

54. (No1)
   5.4616e-08 prot_Q68CQ7 [extracellular] + pmet_HMR_0925 [Golgi apparatus] => digalactosylceramide [Golgi apparatus] + H+ [Golgi apparatus] + UDP [Golgi apparatus]
   Genes: GLT8D1

55. (No2)
   5.4616e-08 prot_Q9UBV7 [extracellular] + pmet_HMR_0925 [Golgi apparatus] => digalactosylceramide [Golgi apparatus] + H+ [Golgi apparatus] + UDP [Golgi apparatus]
   Genes: B4GALT7

56. (No3)
   5.4616e-08 prot_Q9NUD9 [extracellular] + pmet_HMR_0925 [Golgi apparatus] => digalactosylceramide [Golgi apparatus] + H+ [Golgi apparatus] + UDP [Golgi apparatus]
   Genes: PIGV

57. (No4)
   5.4616e-08 prot_Q92521 [extracellular] + pmet_HMR_0925 [Golgi apparatus] => digalactosylceramide [Golgi apparatus] + H+ [Golgi apparatus] + UDP [Golgi apparatus]
   Genes: PIGB

58. (No5)
   5.4616e-08 prot_Q8WZA1 [extracellular] + pmet_HMR_0925 [Golgi apparatus] => digalactosylceramide [Golgi apparatus] + H+ [Golgi apparatus] + UDP [Golgi apparatus]
   Genes: POMGNT1

59. (No6)
   5.4616e-08 prot_P15291 [extracellular] + pmet_HMR_0925 [Golgi apparatus] => digalactosylceramide [Golgi apparatus] + H+ [Golgi apparatus] + UDP [Golgi apparatus]
   Genes: B4GALT1

60. (No7)
   5.4616e-08 prot_Q9NYU1 [extracellular] + pmet_HMR_0925 [Golgi apparatus] => digalactosylceramide [Golgi apparatus] + H+ [Golgi apparatus] + UDP [Golgi apparatus]
   Genes: UGGT2

61. (No8)
   5.4616e-08 prot_Q86SF2 [extracellular] + pmet_HMR_0925 [Golgi apparatus] => digalactosylceramide [Golgi apparatus] + H+ [Golgi apparatus] + UDP [Golgi apparatus]
   Genes: GALNT7

62. (No9)
   5.4616e-08 prot_O60909 [extracellular] + pmet_HMR_0925 [Golgi apparatus] => digalactosylceramide [Golgi apparatus] + H+ [Golgi apparatus] + UDP [Golgi apparatus]
   Genes: B4GALT2

63. (No10)
   5.4616e-08 prot_Q9UBX8 [extracellular] + pmet_HMR_0925 [Golgi apparatus] => digalactosylceramide [Golgi apparatus] + H+ [Golgi apparatus] + UDP [Golgi apparatus]
   Genes: B4GALT6

64. (No11)
   5.4616e-08 prot_Q86VD9 [extracellular] + pmet_HMR_0925 [Golgi apparatus] => digalactosylceramide [Golgi apparatus] + H+ [Golgi apparatus] + UDP [Golgi apparatus]
   Genes: PIGZ

65. (No12)
   7.716e-05 prot_O60513 [extracellular] + pmet_HMR_0925 [Golgi apparatus] => digalactosylceramide [Golgi apparatus] + H+ [Golgi apparatus] + UDP [Golgi apparatus]
   Genes: B4GALT4

66. (No13)
   0.024172 prot_P46977 [extracellular] + pmet_HMR_0925 [Golgi apparatus] => digalactosylceramide [Golgi apparatus] + H+ [Golgi apparatus] + UDP [Golgi apparatus]
   Genes: STT3A

67. (No14)
   5.4616e-08 prot_Q9NYU2 [extracellular] + pmet_HMR_0925 [Golgi apparatus] => digalactosylceramide [Golgi apparatus] + H+ [Golgi apparatus] + UDP [Golgi apparatus]
   Genes: UGGT1

68. (No15)
   5.4616e-08 prot_Q6L9W6 [extracellular] + pmet_HMR_0925 [Golgi apparatus] => digalactosylceramide [Golgi apparatus] + H+ [Golgi apparatus] + UDP [Golgi apparatus]
   Genes: B4GALNT3

69. (No16)
   5.4616e-08 prot_Q9H3S5 [extracellular] + pmet_HMR_0925 [Golgi apparatus] => digalactosylceramide [Golgi apparatus] + H+ [Golgi apparatus] + UDP [Golgi apparatus]
   Genes: PIGM

70. (No17)
   0.00011201 prot_O15294 [extracellular] + pmet_HMR_0925 [Golgi apparatus] => digalactosylceramide [Golgi apparatus] + H+ [Golgi apparatus] + UDP [Golgi apparatus]
   Genes: OGT

71. (No18)
   5.4616e-08 prot_O43286 [extracellular] + pmet_HMR_0925 [Golgi apparatus] => digalactosylceramide [Golgi apparatus] + H+ [Golgi apparatus] + UDP [Golgi apparatus]
   Genes: B4GALT5

72. (No19)
   5.4616e-08 prot_O60512 [extracellular] + pmet_HMR_0925 [Golgi apparatus] => digalactosylceramide [Golgi apparatus] + H+ [Golgi apparatus] + UDP [Golgi apparatus]
   Genes: B4GALT3

73. (No20)
   5.4616e-08 prot_Q8NCR0 [extracellular] + pmet_HMR_0925 [Golgi apparatus] => digalactosylceramide [Golgi apparatus] + H+ [Golgi apparatus] + UDP [Golgi apparatus]
   Genes: B3GALNT2

74. (No21)
   0.0076523 prot_Q8NBL1 [extracellular] + pmet_HMR_0925 [Golgi apparatus] => digalactosylceramide [Golgi apparatus] + H+ [Golgi apparatus] + UDP [Golgi apparatus]
   Genes: POGLUT1

75. (No22)
   0.024172 prot_Q8TCJ2 [extracellular] + pmet_HMR_0925 [Golgi apparatus] => digalactosylceramide [Golgi apparatus] + H+ [Golgi apparatus] + UDP [Golgi apparatus]
   Genes: STT3B

76. (No23)
   0.0015694 prot_Q9NY97 [extracellular] + pmet_HMR_0925 [Golgi apparatus] => digalactosylceramide [Golgi apparatus] + H+ [Golgi apparatus] + UDP [Golgi apparatus]
   Genes: B3GNT2

77. (No24)
   5.4616e-08 prot_Q6P4F1 [extracellular] + pmet_HMR_0925 [Golgi apparatus] => digalactosylceramide [Golgi apparatus] + H+ [Golgi apparatus] + UDP [Golgi apparatus]
   Genes: POFUT3

78. (No25)
   5.4616e-08 prot_Q67FW5 [extracellular] + pmet_HMR_0925 [Golgi apparatus] => digalactosylceramide [Golgi apparatus] + H+ [Golgi apparatus] + UDP [Golgi apparatus]
   Genes: QTGAL

79. (No26)
   5.4616e-08 prot_Q9BYG0 [extracellular] + pmet_HMR_0925 [Golgi apparatus] => digalactosylceramide [Golgi apparatus] + H+ [Golgi apparatus] + UDP [Golgi apparatus]
   Genes: B3GNT5

80. (No27)
   0.0015694 prot_Q9Y2A9 [extracellular] + pmet_HMR_0925 [Golgi apparatus] => digalactosylceramide [Golgi apparatus] + H+ [Golgi apparatus] + UDP [Golgi apparatus]
   Genes: B3GNT3

81. (No28)
   5.4616e-08 prot_Q9Y2C3 [extracellular] + pmet_HMR_0925 [Golgi apparatus] => digalactosylceramide [Golgi apparatus] + H+ [Golgi apparatus] + UDP [Golgi apparatus]
   Genes: B3GALT5

82. (No29)
   5.4616e-08 prot_Q6Y288 [extracellular] + pmet_HMR_0925 [Golgi apparatus] => digalactosylceramide [Golgi apparatus] + H+ [Golgi apparatus] + UDP [Golgi apparatus]
   Genes: B3GLCT

83. (No30)
   5.4616e-08 prot_Q6GMV1 [extracellular] + pmet_HMR_0925 [Golgi apparatus] => digalactosylceramide [Golgi apparatus] + H+ [Golgi apparatus] + UDP [Golgi apparatus]
   Genes: ENSG00000189366

84. (No31)
   5.4616e-08 prot_P22083 [extracellular] + pmet_HMR_0925 [Golgi apparatus] => digalactosylceramide [Golgi apparatus] + H+ [Golgi apparatus] + UDP [Golgi apparatus]
   Genes: FUT4

85. (No32)
   5.4616e-08 prot_Q495W5 [extracellular] + pmet_HMR_0925 [Golgi apparatus] => digalactosylceramide [Golgi apparatus] + H+ [Golgi apparatus] + UDP [Golgi apparatus]
   Genes: POFUT4

86. (No33)
   5.4616e-08 prot_Q6UX72 [extracellular] + pmet_HMR_0925 [Golgi apparatus] => digalactosylceramide [Golgi apparatus] + H+ [Golgi apparatus] + UDP [Golgi apparatus]
   Genes: B3GNT9

87. (No1)
   ceramide pool [endoplasmic reticulum] + UDP-galactose [endoplasmic reticulum] + 0.015246 prot_Q16880 [extracellular] => D-galactosyl-N-acylsphingosine [endoplasmic reticulum] + H+ [endoplasmic reticulum] + UDP [endoplasmic reticulum]
   Genes: UGT8

88. (arm)
   glucosylceramide pool + UDP-galactose => pmet_HMR_0926  (cytosol)
   Genes: GLT8D1 or B4GALT7 or PIGV or PIGB or POMGNT1 or B4GALT1 or UGGT2 or GALNT7 or B4GALT2 or B4GALT6 or PIGZ or B4GALT4 or STT3A or UGGT1 or B4GALNT3 or PIGM or OGT or B4GALT5 or B4GALT3 or B3GALNT2 or POGLUT1 or STT3B or B3GNT2 or POFUT3 or QTGAL or B3GNT5 or B3GNT3 or B3GALT5 or B3GLCT or ENSG00000189366 or FUT4 or POFUT4 or B3GNT9

89. (No1)
   5.4616e-08 prot_Q68CQ7 [extracellular] + pmet_HMR_0926 [cytosol] => H+ [cytosol] + LacCer pool [cytosol] + UDP [cytosol]
   Genes: GLT8D1

90. (No2)
   5.4616e-08 prot_Q9UBV7 [extracellular] + pmet_HMR_0926 [cytosol] => H+ [cytosol] + LacCer pool [cytosol] + UDP [cytosol]
   Genes: B4GALT7

91. (No3)
   5.4616e-08 prot_Q9NUD9 [extracellular] + pmet_HMR_0926 [cytosol] => H+ [cytosol] + LacCer pool [cytosol] + UDP [cytosol]
   Genes: PIGV

92. (No4)
   5.4616e-08 prot_Q92521 [extracellular] + pmet_HMR_0926 [cytosol] => H+ [cytosol] + LacCer pool [cytosol] + UDP [cytosol]
   Genes: PIGB

93. (No5)
   5.4616e-08 prot_Q8WZA1 [extracellular] + pmet_HMR_0926 [cytosol] => H+ [cytosol] + LacCer pool [cytosol] + UDP [cytosol]
   Genes: POMGNT1

94. (No6)
   5.4616e-08 prot_P15291 [extracellular] + pmet_HMR_0926 [cytosol] => H+ [cytosol] + LacCer pool [cytosol] + UDP [cytosol]
   Genes: B4GALT1

95. (No7)
   5.4616e-08 prot_Q9NYU1 [extracellular] + pmet_HMR_0926 [cytosol] => H+ [cytosol] + LacCer pool [cytosol] + UDP [cytosol]
   Genes: UGGT2

96. (No8)
   5.4616e-08 prot_Q86SF2 [extracellular] + pmet_HMR_0926 [cytosol] => H+ [cytosol] + LacCer pool [cytosol] + UDP [cytosol]
   Genes: GALNT7

97. (No9)
   5.4616e-08 prot_O60909 [extracellular] + pmet_HMR_0926 [cytosol] => H+ [cytosol] + LacCer pool [cytosol] + UDP [cytosol]
   Genes: B4GALT2

98. (No10)
   5.4616e-08 prot_Q9UBX8 [extracellular] + pmet_HMR_0926 [cytosol] => H+ [cytosol] + LacCer pool [cytosol] + UDP [cytosol]
   Genes: B4GALT6

99. (No11)
   5.4616e-08 prot_Q86VD9 [extracellular] + pmet_HMR_0926 [cytosol] => H+ [cytosol] + LacCer pool [cytosol] + UDP [cytosol]
   Genes: PIGZ

100. (No12)
   7.716e-05 prot_O60513 [extracellular] + pmet_HMR_0926 [cytosol] => H+ [cytosol] + LacCer pool [cytosol] + UDP [cytosol]
   Genes: B4GALT4

101. (No13)
   0.024172 prot_P46977 [extracellular] + pmet_HMR_0926 [cytosol] => H+ [cytosol] + LacCer pool [cytosol] + UDP [cytosol]
   Genes: STT3A

102. (No14)
   5.4616e-08 prot_Q9NYU2 [extracellular] + pmet_HMR_0926 [cytosol] => H+ [cytosol] + LacCer pool [cytosol] + UDP [cytosol]
   Genes: UGGT1

103. (No15)
   5.4616e-08 prot_Q6L9W6 [extracellular] + pmet_HMR_0926 [cytosol] => H+ [cytosol] + LacCer pool [cytosol] + UDP [cytosol]
   Genes: B4GALNT3

104. (No16)
   5.4616e-08 prot_Q9H3S5 [extracellular] + pmet_HMR_0926 [cytosol] => H+ [cytosol] + LacCer pool [cytosol] + UDP [cytosol]
   Genes: PIGM

105. (No17)
   0.00011201 prot_O15294 [extracellular] + pmet_HMR_0926 [cytosol] => H+ [cytosol] + LacCer pool [cytosol] + UDP [cytosol]
   Genes: OGT

106. (No18)
   5.4616e-08 prot_O43286 [extracellular] + pmet_HMR_0926 [cytosol] => H+ [cytosol] + LacCer pool [cytosol] + UDP [cytosol]
   Genes: B4GALT5

107. (No19)
   5.4616e-08 prot_O60512 [extracellular] + pmet_HMR_0926 [cytosol] => H+ [cytosol] + LacCer pool [cytosol] + UDP [cytosol]
   Genes: B4GALT3

108. (No20)
   5.4616e-08 prot_Q8NCR0 [extracellular] + pmet_HMR_0926 [cytosol] => H+ [cytosol] + LacCer pool [cytosol] + UDP [cytosol]
   Genes: B3GALNT2

109. (No21)
   0.0076523 prot_Q8NBL1 [extracellular] + pmet_HMR_0926 [cytosol] => H+ [cytosol] + LacCer pool [cytosol] + UDP [cytosol]
   Genes: POGLUT1

110. (No22)
   0.024172 prot_Q8TCJ2 [extracellular] + pmet_HMR_0926 [cytosol] => H+ [cytosol] + LacCer pool [cytosol] + UDP [cytosol]
   Genes: STT3B

111. (No23)
   0.0015694 prot_Q9NY97 [extracellular] + pmet_HMR_0926 [cytosol] => H+ [cytosol] + LacCer pool [cytosol] + UDP [cytosol]
   Genes: B3GNT2

112. (No24)
   5.4616e-08 prot_Q6P4F1 [extracellular] + pmet_HMR_0926 [cytosol] => H+ [cytosol] + LacCer pool [cytosol] + UDP [cytosol]
   Genes: POFUT3

113. (No25)
   5.4616e-08 prot_Q67FW5 [extracellular] + pmet_HMR_0926 [cytosol] => H+ [cytosol] + LacCer pool [cytosol] + UDP [cytosol]
   Genes: QTGAL

114. (No26)
   5.4616e-08 prot_Q9BYG0 [extracellular] + pmet_HMR_0926 [cytosol] => H+ [cytosol] + LacCer pool [cytosol] + UDP [cytosol]
   Genes: B3GNT5

115. (No27)
   0.0015694 prot_Q9Y2A9 [extracellular] + pmet_HMR_0926 [cytosol] => H+ [cytosol] + LacCer pool [cytosol] + UDP [cytosol]
   Genes: B3GNT3

116. (No28)
   5.4616e-08 prot_Q9Y2C3 [extracellular] + pmet_HMR_0926 [cytosol] => H+ [cytosol] + LacCer pool [cytosol] + UDP [cytosol]
   Genes: B3GALT5

117. (No29)
   5.4616e-08 prot_Q6Y288 [extracellular] + pmet_HMR_0926 [cytosol] => H+ [cytosol] + LacCer pool [cytosol] + UDP [cytosol]
   Genes: B3GLCT

118. (No30)
   5.4616e-08 prot_Q6GMV1 [extracellular] + pmet_HMR_0926 [cytosol] => H+ [cytosol] + LacCer pool [cytosol] + UDP [cytosol]
   Genes: ENSG00000189366

119. (No31)
   5.4616e-08 prot_P22083 [extracellular] + pmet_HMR_0926 [cytosol] => H+ [cytosol] + LacCer pool [cytosol] + UDP [cytosol]
   Genes: FUT4

120. (No32)
   5.4616e-08 prot_Q495W5 [extracellular] + pmet_HMR_0926 [cytosol] => H+ [cytosol] + LacCer pool [cytosol] + UDP [cytosol]
   Genes: POFUT4

121. (No33)
   5.4616e-08 prot_Q6UX72 [extracellular] + pmet_HMR_0926 [cytosol] => H+ [cytosol] + LacCer pool [cytosol] + UDP [cytosol]
   Genes: B3GNT9

122. HMR 0835
   GM2 + GM2A => GM2A-GM2  (lysosome)
   Genes: GM2A

123. (arm)
   GM2A-GM2 + H2O => pmet_HMR_0836  (lysosome)
   Genes: HEXB or HEXD or HEXA

124. (No1)
   2.0032e-07 prot_P07686 [extracellular] + pmet_HMR_0836 [lysosome] => GM2A [lysosome] + GM3 [lysosome] + N-acetylgalactosamine [lysosome]
   Genes: HEXB

125. (arm)
   GM3 + H2O => pmet_HMR_0826  (lysosome)
   Genes: NEU3 or NEU1

126. (No1)
   1.2077e-05 prot_Q9UQ49 [extracellular] + pmet_HMR_0826 [lysosome] => LacCer pool [lysosome] + N-acetylneuraminate [lysosome]
   Genes: NEU3

127. (No2)
   1.2077e-05 prot_Q99519 [extracellular] + pmet_HMR_0826 [lysosome] => LacCer pool [lysosome] + N-acetylneuraminate [lysosome]
   Genes: NEU1

128. (No2)
   2.0032e-07 prot_Q8WVB3 [extracellular] + pmet_HMR_0836 [lysosome] => GM2A [lysosome] + GM3 [lysosome] + N-acetylgalactosamine [lysosome]
   Genes: HEXD

129. (No3)
   2.0032e-07 prot_P06865 [extracellular] + pmet_HMR_0836 [lysosome] => GM2A [lysosome] + GM3 [lysosome] + N-acetylgalactosamine [lysosome]
   Genes: HEXA

130. (arm)
   H2O + sulfatide => pmet_HMR_0790  (lysosome)
   Genes: ARSD or ARSA or ARSL

131. (No1)
   1.6534e-05 prot_P51689 [extracellular] + pmet_HMR_0790 [lysosome] => D-galactosyl-N-acylsphingosine [lysosome] + H+ [lysosome] + sulfate [lysosome]
   Genes: ARSD

132. (No1)
   D-galactosyl-N-acylsphingosine [lysosome] + PAPS [lysosome] + 0.0002572 prot_Q99999 [extracellular] => H+ [lysosome] + PAP [lysosome] + sulfatide [lysosome]
   Genes: GAL3ST1

133. (No2)
   1.6534e-05 prot_P15289 [extracellular] + pmet_HMR_0790 [lysosome] => D-galactosyl-N-acylsphingosine [lysosome] + H+ [lysosome] + sulfate [lysosome]
   Genes: ARSA

134. (No3)
   1.6534e-05 prot_P51690 [extracellular] + pmet_HMR_0790 [lysosome] => D-galactosyl-N-acylsphingosine [lysosome] + H+ [lysosome] + sulfate [lysosome]
   Genes: ARSL